Threonine and Lysine Metabolism in Saccharomyces cerevisiae S288C
Subsystem of iMM904_peroxisome_gpd1-updated_fbc2 (silicolife/yeastchassis), a genome-scale metabolic model of Saccharomyces cerevisiae S288C. It holds 19 reactions and 12 genes.

reaction | equation | compartment | EC | gene rule | PMID
4 Hydroxy L threonine synthase | H2O + O Phospho 4 hydroxy L threonine → 4 Hydroxy L threonine + Phosphate | cytosol | 4.2.3, 4.2.3.1 | THR4 | -
2 aminoadipate transaminase | 2 Oxoadipate + L Glutamate ⇌ L 2 Aminoadipate + 2 Oxoglutarate | cytosol | 2.6.1.39 | - | -
L aminoadipate semialdehyde dehydrogenase NADPH | L 2 Aminoadipate + ATP + H + Nicotinamide adenine dinucleotide phosphate reduced → L 2 Aminoadipate 6 semialdehyde + AMP + NADP+ + Diphosphate | cytosol | 1.2.1.31 | LYS2 and LYS5 | -
saccharopine dehydrogenase NADP L glutamate forming | L 2 Aminoadipate 6 semialdehyde + L Glutamate + H + Nicotinamide adenine dinucleotide phosphate reduced ⇌ H2O + NADP+ + L Saccharopine | cytosol | 1.5.1.10 | LYS9 | -
saccharopine dehydrogenase NAD L lysine forming | H2O + NAD+ + L Saccharopine ⇌ 2 Oxoglutarate + H + L Lysine + Nicotinamide adenine dinucleotide reduced | cytosol | 1.5.1.7 | LYS1 | -
L aminoadipate semialdehyde dehydrogenase NADH | L 2 Aminoadipate + ATP + H + Nicotinamide adenine dinucleotide reduced → L 2 Aminoadipate 6 semialdehyde + AMP + NAD+ + Diphosphate | cytosol | 1.2.1.31 | LYS2 and LYS5 | -
L allo threonine dehydrogenase | L Allo threonine + NADP+ ⇌ L 2 Amino 3 oxobutanoate + H + Nicotinamide adenine dinucleotide phosphate reduced | cytosol | 1.1.1.381 | ORA1 | -
L 2 amino 3 oxobutanoate decarboxylation spontaneous | L 2 Amino 3 oxobutanoate + H → Aminoacetone + CO2 | cytosol | 1.1.1.381 | - | -
glycine C acetyltransferase irreversible | L 2 Amino 3 oxobutanoate + CoA → Acetyl CoA + Glycine | cytosol | 2.3.1.29 | - | -
2 methylcitrate dehydratase mitochondrial | 2 Hydroxybutane 1 2 4 tricarboxylate ⇌ But 1 ene 1 2 4 tricarboxylate + H2O | mitochondria | 4.2.1.79 | - | -
homoacontinate hydratase mitochondrial | But 1 ene 1 2 4 tricarboxylate + H2O ⇌ Homoisocitrate | mitochondria | 4.2.1.36 | LYS4 | -
homoisocitrate dehydrogenase | Homoisocitrate + NAD+ ⇌ H + Nicotinamide adenine dinucleotide reduced + Oxaloglutarate | mitochondria | 1.1.1.155 | LYS12 | -
non enzymatic reaction | H + Oxaloglutarate ⇌ 2 Oxoadipate + CO2 | mitochondria | 1.1.1.286, 1.1.1.87 | - | -
L allo Threonine Aldolase | L Allo threonine → Acetaldehyde + Glycine | cytosol | 4.1.2.5 | GLY1 | -
L threonine deaminase mitochondrial | L Threonine → 2 Oxobutanoate + Ammonium | mitochondria | 4.3.1.19 | ILV1 | -
2 Oxobutanoate dehydrogenase | 2 Oxobutanoate + CoA + NAD+ → CO2 + Nicotinamide adenine dinucleotide reduced + Propanoyl CoA | mitochondria | 1.2.7.2 | - | -
threonine synthase | H2O + O Phospho L homoserine → Phosphate + L Threonine | cytosol | 4.2.3.1 | THR4 | -
Threonine aldolase | L Threonine → Acetaldehyde + Glycine | cytosol | 4.1.2.5 | GLY1 | -
L threonine deaminase | L Threonine → 2 Oxobutanoate + Ammonium | cytosol | 4.3.1.19 | CHA1 or SRY1 | -